iCN718 strain model 470.3348: Tryptophan metabolism
Organism: Acinetobacter baumannii strain 470.3348
11 reactions and 18 genes.

1. Tryptophanyl-tRNA synthetase (TRPTRS), EC 6.1.1.2
   ATP C10H12N5O13P3 + TRNA(Trp) + L-Tryptophan => AMP C10H12N5O7P + Diphosphate + L-Tryptophanyl-tRNA(Trp)  (cytosol)
   Genes: ABAYE0788

2. Amidase (AMID3), EC 3.5.1.4
   H2O + Indole 3 acetamide C10H10N2O <=> Indole 3 acetate C10H8NO2 + Ammonium  (cytosol)
   Genes: ABAYE1700 or ABAYE2422

3. L-Formylkynurenine hydrolase (LFORKYNHYD), EC 3.7.1.3
   L Formylkynurenine C11H12N2O4 + H2O <=> L-Alanine + H+ + N-Formylanthranilate  (cytosol)
   Genes: ABAYE1599

4. Kynureninase (KYN), EC 3.7.1.3
   L Kynurenine C10H12N2O3 + H2O <=> L-Alanine + Anthranilate + H+  (cytosol)
   Genes: ABAYE1599

5. 3 Hydroxy L kynurenine hydrolase (HKYNH), EC 3.7.1.3
   H2O + 3 Hydroxy L kynurenine C10H12N2O4 <=> 3 Hydroxyanthranilate C7H7NO3 + L-Alanine  (cytosol)
   Genes: ABAYE1599

6. CTLSE
   2 3 Hydroxyanthranilate C7H7NO3 + 2 O2 => Cinnavalinante + 2 Hydrogen peroxide  (cytosol)
   Genes: ABAYE2270 or ABAYE2342 or ABAYE3366

7. Indole 3 pyruvate decarboxylase (INDPYRD), EC 4.1.1.43, 4.1.1.74
   H+ + Indolepyruvate C11H8NO3 <=> CO2 + Indole 3 acetaldehyde C10H9NO  (cytosol)
   Genes: ABAYE1030

8. Aldehyde dehydrogenase (indole-3-acetaldehyde, NAD) (ALDD20x), EC 1.2.1.3
   H2O + Indole 3 acetaldehyde C10H9NO + NAD+ => 2 H+ + Indole 3 acetate C10H8NO2 + NADH  (cytosol)
   Genes: ABAYE1028 or ABAYE1460 or ABAYE2333 or ABAYE2837

9. Aldehyde dehydrogenase  indole 3 acetaldehyde  NADP (ALDD20y), EC 1.2.1.5
   H2O + Indole 3 acetaldehyde C10H9NO + NADP+ => 2 H+ + Indole 3 acetate C10H8NO2 + NADPH  (cytosol)
   Genes: ABAYE1028 or ABAYE1460 or ABAYE2333 or ABAYE2837

10. ODH2E
   2 Oxoadipate + CoA + NAD+ => CO2 + Glutaryl-CoA mitochondria + NADH  (cytosol)
   Genes: ABAYE0780

11. MTFF
   5-Methyltetrahydrofolate + 3-(2-Aminoethyl)-1H-indol-5-ol <=> 5-Formyltetrahydrofolate + H2O + 5-MeOT  (cytosol)
   Genes: ABAYE0624 or ABAYE2481 or ABAYE2566 or ABAYE2771 or ABAYE2871